Generated by homology with MetaCyc database (JunGeng/Microbiota-D3): ppGpp biosynthesis
Organism: Acidaminococcus fermentans DSM 20731
4 reactions and 2 genes.

- pppGpp + H2O → GTP + diphosphate + H+ in the system. guanosine 3'-diphosphate 5'-triphosphate 3'-diphosphatase (EC 3.1.7.2), encoded by ACFER_RS07715. PMID 365225.
- ATP + GDP → AMP + ppGpp in the system. GDP diphosphokinase;GDP pyrophosphokinase (EC 2.7.6.5), encoded by ACFER_RS07715.
- ppGpp + H2O → GDP + diphosphate + H+ in the system. guanosine-3',5'-bis(diphosphate) 3'-diphosphatase (EC 3.1.7.2), encoded by ACFER_RS07715.
- ATP + GDP → ADP + GTP in the system. GDP kinase (EC 2.7.4.6), encoded by ACFER_RS09775.

Genes: ACFER_RS07715, ACFER_RS09775